Phenylalanine metabolism in Flavobacterium branchiophilum (strain FL-15)
Subsystem of Path2Models BMID000000141717, a genome-scale metabolic model of Flavobacterium branchiophilum (strain FL-15). It holds 17 reactions and 30 genes.
The model assigns no subsystems; reactions are grouped by the KEGG pathway of their KEGG reaction, so a group may be only a fragment of its pathway. Arrows are two-way because the pipeline did not curate directions.

1. L-Phenylalanine:2-oxoglutarate aminotransferase, EC 2.6.1.1, 2.6.1.24, 2.6.1.42, 2.6.1.5, 2.6.1.57, 2.6.1.58, 2.6.1.60, 2.6.1.7, 2.6.1.9
   2-oxoglutarate + L-phenylalanine ⇌ keto-phenylpyruvate + L-glutamate  (intracellular)
   Genes: FBFL15_1651 or FBFL15_0639 or FBFL15_1891 or MetaCyc_GHGD_639_MONOMER or MetaCyc_GHGD_1297_MONOMER or MetaCyc_GHGD_1891_MONOMER or MetaCyc_GHGD_2647_MONOMER

2. Phenylpyruvate:oxygen oxidoreductase (hydroxylating,decarboxylating), EC 1.13.11.27
   CO(2) + (2-hydroxyphenyl)acetate ⇌ keto-phenylpyruvate + dioxygen  (intracellular)
   Genes: FBFL15_0210 or MetaCyc_GHGD_210_MONOMER

3. L-Phenylalanine:oxygen 2-oxidoreductase (decarboxylating), EC 1.11.1.21, 1.11.1.7
   dioxygen + L-phenylalanine ⇌ CO(2) + 2-phenylacetamide  (intracellular)
   Genes: FBFL15_2967

4. phenylacetyl-CoA:oxygen oxidoreductase (1,2-epoxidizing), EC 1.14.13.149
   H2O + 2-(1,2-epoxy-1,2-dihydrophenyl)acetyl-CoA + NADP(+) ⇌ H(+) + dioxygen + phenylacetyl-CoA(4-) + NADPH  (intracellular)
   Genes: FBFL15_0299 or FBFL15_1507 or FBFL15_1508 or FBFL15_1509 or FBFL15_1510 or FBFL15_1511 or MetaCyc_GHGD_1508_MONOMER

5. L-Phenylalanine:oxygen oxidoreductase (deaminating), EC 1.4.3.2
   H2O + dioxygen + L-phenylalanine ⇌ NH4(+) + keto-phenylpyruvate + hydrogen peroxide  (intracellular)
   Genes: FBFL15_0639 or FBFL15_1651 or FBFL15_1891

6. L-phenylalanine:NAD+ oxidoreductase (deaminating), EC 1.4.1.20, 1.4.1.9
   H2O + NAD(+) + L-phenylalanine ⇌ H(+) + NADH(2-) + NH4(+) + keto-phenylpyruvate  (intracellular)
   Genes: FBFL15_0639 or FBFL15_1651 or FBFL15_1891

7. (S)-3-hydroxyacyl-CoA:NAD+ oxidoreductase, EC 1.1.1.157, 1.1.1.35
   H(+) + NADH(2-) + 3-oxoadipyl-CoA(5-) ⇌ 3-hydroxyadipyl-CoA + NAD(+)  (intracellular)
   Genes: FBFL15_1505 or FBFL15_1900 or MetaCyc_GHGD_1228_MONOMER or MetaCyc_GHGD_1900_MONOMER

8. acetaldehyde:NAD+ oxidoreductase (CoA-acetylating), EC 1.2.1.10
   H(+) + NADH(2-) + acetyl-CoA(4-) ⇌ CoA + acetaldehyde + NAD(+)  (intracellular)
   Genes: MetaCyc_GHGD_1066_MONOMER

9. Phenylethylalcohol:NAD+ oxidoreductase, EC 1.1.1.1, 1.1.1.90
   H(+) + NADH(2-) + phenylacetaldehyde ⇌ 2-phenylethanol + NAD(+)  (intracellular)
   Genes: MetaCyc_GHGD_2158_MONOMER

10. L-phenylalanine:pyruvate aminotransferase, EC 2.6.1.58
   pyruvate + L-phenylalanine ⇌ keto-phenylpyruvate + L-alanine zwitterion  (intracellular)
   Genes: FBFL15_0639 or FBFL15_1651 or FBFL15_1891

11. Phenylacetate:CoA ligase, EC 6.2.1.-, 6.2.1.30
   diphosphate(3-) + AMP + phenylacetyl-CoA(4-) ⇌ CoA + ATP + phenylacetate  (intracellular)
   Genes: FBFL15_3009

12. R09840, EC 3.1.2.-
   H2O + phenylacetyl-CoA(4-) ⇌ H(+) + CoA + phenylacetate  (intracellular)
   Genes: FBFL15_1504

13. 2-(1,2-epoxy-1,2-dihydrophenyl)acetyl-CoA isomerase, EC 5.3.3.18
   oxepin-CoA ⇌ 2-(1,2-epoxy-1,2-dihydrophenyl)acetyl-CoA  (intracellular)
   Genes: FBFL15_1506 or MetaCyc_GHGD_1506_MONOMER

14. 2-oxepin-2(3H)-ylideneacetyl-CoA hydrolyase, EC 3.7.1.16
   H2O + oxepin-CoA ⇌ 3-oxo-5,6-dehydrosuberyl-CoA semialdehyde  (intracellular)
   Genes: FBFL15_1502 or MetaCyc_GHGD_1502_MONOMER

15. 3-oxo-5,6-dehydrosuberyl-CoA semialdehyde:NADP+ oxidoreductase, EC 1.17.1.7
   H2O + 3-oxo-5,6-dehydrosuberyl-CoA semialdehyde + NADP(+) ⇌ 2 H(+) + 3-oxo-5,6-dehydrosuberyl-CoA + NADPH  (intracellular)
   Genes: FBFL15_1502 or MetaCyc_GHGD_1502_MONOMER

16. R09839
   CoA + 3-oxo-5,6-dehydrosuberyl-CoA ⇌ acetyl-CoA(4-) + 2,3-didehydroadipoyl-CoA  (intracellular)
   Genes: FBFL15_1506

17. Succinyl-CoA:acetyl-CoA C-acyltransferase, EC 2.3.1.-, 2.3.1.16, 2.3.1.174
   CoA + 3-oxoadipyl-CoA(5-) ⇌ acetyl-CoA(4-) + succinyl-CoA(5-)  (intracellular)
   Genes: FBFL15_1225

Genes: FBFL15_3009, FBFL15_0210, MetaCyc_GHGD_210_MONOMER, FBFL15_1651, FBFL15_0639, FBFL15_1891, MetaCyc_GHGD_639_MONOMER, MetaCyc_GHGD_1297_MONOMER, MetaCyc_GHGD_1891_MONOMER, MetaCyc_GHGD_2647_MONOMER, FBFL15_2967, FBFL15_0299, FBFL15_1507, FBFL15_1508, FBFL15_1509, FBFL15_1510, FBFL15_1511, MetaCyc_GHGD_1508_MONOMER, FBFL15_1506, MetaCyc_GHGD_1506_MONOMER, FBFL15_1502, MetaCyc_GHGD_1502_MONOMER, FBFL15_1505, FBFL15_1900, MetaCyc_GHGD_1228_MONOMER, MetaCyc_GHGD_1900_MONOMER, FBFL15_1504, FBFL15_1225, MetaCyc_GHGD_1066_MONOMER, MetaCyc_GHGD_2158_MONOMER